# Nitrogen cycle - Aerosticca soli
KEGG pathway rbd01310
Organism: Aerosticca soli (Prokaryotes > Bacteria > other Gammaproteobacteria > Aerosticca)
Derived from the reference map by orthology, which does not show that the pathway is active here.
Only part of this genome's gene assignments is listed here.
Class: Pathway map

## Reactions
  Nitrite => Nitric oxide. Nitric oxide + H2O + Ferricytochrome c <=> Nitrite + Ferrocytochrome c + H+ (R00783, EC 1.7.2.1). Catalysed by nitrite reductase (NO-forming): ALSL_2141.
  Nitrite => Nitric oxide. Nitric oxide + H2O + Oxidized azurin <=> Nitrite + Reduced azurin + H+ (R00785, EC 1.7.2.1). Catalysed by nitrite reductase (NO-forming): ALSL_2141.
